A KEGG organism pathway
Organism: Flavobacterium covae (Prokaryotes > Bacteria > Bacteroidota > Flavobacterium)
Projected from a reference pathway through KEGG orthologs, so not all of it need apply to this organism.

## Reaction sequence 1
(1) D-Ribulose 5-phosphate => D-Arabinose 5-phosphate. D-Arabinose 5-phosphate <=> D-Ribulose 5-phosphate (R01530, EC 5.3.1.13). Catalysed by arabinose-5-phosphate isomerase: AWN65_10385.
(2) D-Arabinose 5-phosphate => 3-Deoxy-D-manno-octulosonate 8-phosphate. 3-Deoxy-D-manno-octulosonate 8-phosphate + Orthophosphate <=> Phosphoenolpyruvate + D-Arabinose 5-phosphate + H2O (R03254, EC 2.5.1.55). Catalysed by 2-dehydro-3-deoxyphosphooctonate aldolase (KDO 8-P synthase): AWN65_04705.
(3) 3-Deoxy-D-manno-octulosonate 8-phosphate => 3-Deoxy-D-manno-octulosonate. 3-Deoxy-D-manno-octulosonate 8-phosphate + H2O <=> 3-Deoxy-D-manno-octulosonate + Orthophosphate (R03350, EC 3.1.3.45). Catalysed by 3-deoxy-D-manno-octulosonate 8-phosphate phosphatase (KDO 8-P phosphatase): AWN65_02700.
(4) 3-Deoxy-D-manno-octulosonate => CMP-3-deoxy-D-manno-octulosonate. CTP + 3-Deoxy-D-manno-octulosonate <=> Diphosphate + CMP-3-deoxy-D-manno-octulosonate (R03351, EC 2.7.7.38). Catalysed by 3-deoxy-manno-octulosonate cytidylyltransferase (CMP-KDO synthetase): AWN65_04590.

## Reaction sequence 2
(1) D-Glucose 1-phosphate => dTDP-glucose. dTTP + D-Glucose 1-phosphate <=> Diphosphate + dTDP-glucose (R02328, EC 2.7.7.24). Catalysed by glucose-1-phosphate thymidylyltransferase: AWN65_10490, AWN65_13120.
(2) dTDP-glucose => dTDP-4-oxo-6-deoxy-D-glucose. dTDP-glucose <=> dTDP-4-oxo-6-deoxy-D-glucose + H2O (R06513, EC 4.2.1.46). Catalysed by dTDP-glucose 4,6-dehydratase: AWN65_00340, AWN65_10495.
(3) dTDP-4-oxo-6-deoxy-D-glucose <=> dTDP-4-dehydro-beta-L-rhamnose (R06514, EC 5.1.3.13). Catalysed by dTDP-4-dehydrorhamnose 3,5-epimerase: AWN65_00330.
(4) dTDP-4-dehydro-beta-L-rhamnose => dTDP-L-rhamnose. dTDP-L-rhamnose + NADP+ <=> dTDP-4-dehydro-beta-L-rhamnose + NADPH + H+ (R02777, EC 1.1.1.133). Catalysed by dTDP-4-dehydrorhamnose reductase: AWN65_00335.

## Reaction sequence 3
(1) UDP-N-acetyl-alpha-D-glucosamine => UDP-N-acetyl-2-amino-2-deoxy-D-glucuronate. UDP-N-acetyl-alpha-D-glucosamine + 2 NAD+ + H2O <=> UDP-N-acetyl-2-amino-2-deoxy-D-glucuronate + 2 NADH + 2 H+ (R00421, EC 1.1.1.136). Catalysed by UDP-N-acetyl-D-glucosamine/UDP-N-acetyl-D-galactosamine dehydrogenase: AWN65_10505.
(2) UDP-N-acetyl-2-amino-2-deoxy-D-glucuronate <=> UDP-N-acetyl-D-galactosaminuronic acid (R08706, EC 5.1.3.45). Catalysed by UDP-N-acetylglucosamine/UDP-N-acetyl-alpha-D-glucosaminouronate 4-epimerase: AWN65_10510.
(3) From the substrate of step 1: UDP-N-acetyl-alpha-D-glucosamine <=> UDP-N-acetyl-D-galactosamine (R00418, EC 5.1.3.7). Catalysed by UDP-N-acetylglucosamine/UDP-N-acetyl-alpha-D-glucosaminouronate 4-epimerase: AWN65_10510.
(4) UDP-N-acetyl-D-galactosamine => UDP-N-acetyl-D-galactosaminuronic acid. UDP-N-acetyl-D-galactosamine + 2 NAD+ + H2O <=> UDP-N-acetyl-D-galactosaminuronic acid + 2 NADH + 2 H+ (R06894, EC 1.1.1.-). Catalysed by UDP-N-acetyl-D-glucosamine/UDP-N-acetyl-D-galactosamine dehydrogenase: AWN65_10505.

## Reaction sequence 4
(1) D-Fructose 6-phosphate <=> D-Mannose 6-phosphate. D-Mannose 6-phosphate <=> D-Fructose 6-phosphate (R00772, EC 5.3.1.8). Catalysed by mannose-6-phosphate isomerase: AWN65_08565.
(2) D-Mannose 6-phosphate <=> D-Mannose 1-phosphate (R01818, EC 5.4.2.8). Catalysed by phosphomannomutase: AWN65_07235.
(3) D-Mannose 1-phosphate => GDP-mannose. GTP + D-Mannose 1-phosphate <=> Diphosphate + GDP-mannose (R00885, EC 2.7.7.13). Catalysed by mannose-1-phosphate guanylyltransferase: AWN65_09820.

## Reaction sequence 5 (genes listed for only part of it)
(1) D-Fructose 6-phosphate => D-Glucosamine 6-phosphate. L-Glutamine + D-Fructose 6-phosphate <=> L-Glutamate + D-Glucosamine 6-phosphate (R00768, EC 2.6.1.16). Catalysed by glutamine---fructose-6-phosphate transaminase (isomerizing): AWN65_01330.
(2) D-Glucosamine 6-phosphate => alpha-D-Glucosamine 1-phosphate. Reaction R02060. No gene is listed for this step.
(3) alpha-D-Glucosamine 1-phosphate => N-Acetyl-alpha-D-glucosamine 1-phosphate. Reaction R05332. No gene is listed for this step.
(4) N-Acetyl-alpha-D-glucosamine 1-phosphate => UDP-N-acetyl-alpha-D-glucosamine. Reaction R00416. No gene is listed for this step.
(5) UDP-N-acetyl-alpha-D-glucosamine => UDP-N-acetyl-3-(1-carboxyvinyl)-D-glucosamine. Phosphoenolpyruvate + UDP-N-acetyl-alpha-D-glucosamine <=> UDP-N-acetyl-3-(1-carboxyvinyl)-D-glucosamine + Orthophosphate (R00660, EC 2.5.1.7). Catalysed by UDP-N-acetylglucosamine 1-carboxyvinyltransferase: AWN65_08935.
(6) UDP-N-acetyl-3-(1-carboxyvinyl)-D-glucosamine => UDP-N-acetylmuramate. UDP-N-acetylmuramate + NAD+ <=> UDP-N-acetyl-3-(1-carboxyvinyl)-D-glucosamine + NADH + H+ (R03191, EC 1.3.1.98). Catalysed by UDP-N-acetylmuramate dehydrogenase: AWN65_08315. Alternatively: UDP-N-acetylmuramate + NADP+ <=> UDP-N-acetyl-3-(1-carboxyvinyl)-D-glucosamine + NADPH + H+ (R03192, EC 1.3.1.98). Catalysed by UDP-N-acetylmuramate dehydrogenase: AWN65_08315.

## Further reactions
* UDP-2-acetamido-2-deoxy-alpha-D-ribo-hex-3-uluronate => UDP-2-acetamido-3-amino-2,3-dideoxy-alpha-D-glucuronate. UDP-2-acetamido-2-deoxy-alpha-D-ribo-hex-3-uluronate + L-Glutamate <=> UDP-2-acetamido-3-amino-2,3-dideoxy-alpha-D-glucuronate + 2-Oxoglutarate (R10141, EC 2.6.1.98). Catalysed by UDP-2-acetamido-2-deoxy-ribo-hexuluronate aminotransferase: AWN65_02095.
* 1,6-Anhydro-N-acetyl-beta-muramate => N-Acetylmuramic acid 6-phosphate. ATP + 1,6-Anhydro-N-acetyl-beta-muramate + H2O <=> ADP + N-Acetylmuramic acid 6-phosphate (R12755, EC 2.7.1.170). Catalysed by anhydro-N-acetylmuramic acid kinase: AWN65_03750.
* alpha-D-Glucose 6-phosphate => D-Glucose 1-phosphate. D-Glucose 1-phosphate <=> alpha-D-Glucose 6-phosphate (R00959, EC 5.4.2.2). Catalysed by phosphoglucomutase: AWN65_08840.
* UDP-glucose => UDP-glucuronate. UDP-glucose + H2O + 2 NAD+ <=> UDP-glucuronate + 2 NADH + 2 H+ (R00286, EC 1.1.1.22). Catalysed by UDPglucose 6-dehydrogenase: AWN65_10500.
* UDP-N-acetyl-alpha-D-glucosamine <=> UDP-N-acetyl-D-mannosamine (R00420, EC 5.1.3.14). Catalysed by UDP-N-acetylglucosamine 2-epimerase (non-hydrolysing): AWN65_10350.
* UDP-glucose <=> UDP-alpha-D-galactose (R00291, EC 5.1.3.2). Catalysed by UDP-glucose 4-epimerase: AWN65_02100.
* alpha-D-Glucose 6-phosphate <=> D-Fructose 6-phosphate (R13199, EC 5.3.1.9). Catalysed by glucose-6-phosphate isomerase: pgi (AWN65_13040).

The pathway described above: Biosynthesis of nucleotide sugars - Flavobacterium covae
KEGG pathway fcv01250
Class: Pathway map

## Modules complete in this genome
* CMP-KDO biosynthesis, ribulose-5P => CMP-KDO (M00063)
* dTDP-L-Rha biosynthesis, Glc-1P => dTDP-L-Rha (M00793)
* UDP-GalNAcA biosynthesis, UDP-GlcNAc => UDP-GalNAcA (M01036)
* GDP-Man biosynthesis, Fru-6P => GDP-Man (M01000)
